Pathway: Lipoic acid metabolism - Listeria monocytogenes 10403S (serotype 1/2a)
KEGG pathway lmt00785
Organism: Listeria monocytogenes 10403S (serotype 1/2a) (Prokaryotes > Bacteria > Bacilli > Listeria)
Derived from the reference map by orthology, which does not show that the pathway is active here.
Class: Metabolism > Metabolism of cofactors and vitamins

## Pyruvate oxidation, pyruvate => acetyl-CoA (module M00307, complete in this genome)
(1) Pyruvate + Thiamin diphosphate => 2-(alpha-Hydroxyethyl)thiamine diphosphate. Pyruvate + Thiamin diphosphate <=> 2-(alpha-Hydroxyethyl)thiamine diphosphate + CO2 (R00014, EC 1.2.4.1). Catalysed by pyruvate dehydrogenase E1 component subunit alpha: LMRG_00514; pyruvate dehydrogenase E1 component subunit beta: LMRG_00515.
(2) 2-(alpha-Hydroxyethyl)thiamine diphosphate + Enzyme N6-(lipoyl)lysine <=> [Dihydrolipoyllysine-residue acetyltransferase] S-acetyldihydrolipoyllysine + Thiamin diphosphate (R03270, EC 1.2.4.1). Catalysed by pyruvate dehydrogenase E1 component subunit alpha: LMRG_00514; pyruvate dehydrogenase E1 component subunit beta: LMRG_00515.
(3) [Dihydrolipoyllysine-residue acetyltransferase] S-acetyldihydrolipoyllysine => Acetyl-CoA + Enzyme N6-(dihydrolipoyl)lysine. Acetyl-CoA + Enzyme N6-(dihydrolipoyl)lysine <=> CoA + [Dihydrolipoyllysine-residue acetyltransferase] S-acetyldihydrolipoyllysine (R02569, EC 2.3.1.12). Catalysed by pyruvate dehydrogenase E2 component (dihydrolipoyllysine-residue acetyltransferase): LMRG_00516.
Alternative to steps 1-3: Pyruvate => Acetyl-CoA. Pyruvate + CoA + NAD+ <=> Acetyl-CoA + CO2 + NADH + H+ (R00209, EC 1.2.1.104). Catalysed by pyruvate dehydrogenase E1 component subunit alpha: LMRG_00514; pyruvate dehydrogenase E1 component subunit beta: LMRG_00515; dihydrolipoyl dehydrogenase: LMRG_00517, LMRG_00821; pyruvate dehydrogenase E2 component (dihydrolipoyllysine-residue acetyltransferase): LMRG_00516. Alternatively: 2 Reduced ferredoxin + Acetyl-CoA + CO2 + 2 H+ <=> 2 Oxidized ferredoxin + Pyruvate + CoA (R01196, EC 1.2.7.1). Catalysed by pyruvate-ferredoxin/flavodoxin oxidoreductase: LMRG_02252. Alternatively: Pyruvate + CoA + Oxidized flavodoxin <=> Acetyl-CoA + CO2 + Reduced flavodoxin (R10866, EC 1.2.8.1). Catalysed by pyruvate-ferredoxin/flavodoxin oxidoreductase: LMRG_02252.
(4) Enzyme N6-(dihydrolipoyl)lysine <=> Enzyme N6-(lipoyl)lysine. Enzyme N6-(dihydrolipoyl)lysine + NAD+ <=> Enzyme N6-(lipoyl)lysine + NADH + H+ (R07618, EC 1.8.1.4). Catalysed by dihydrolipoyl dehydrogenase: LMRG_00517, LMRG_00821.

## Glycine cleavage system (module M00621, complete in this genome)
(1) Glycine + Lipoylprotein <=> [Protein]-S8-aminomethyldihydrolipoyllysine + CO2 (R03425, EC 1.4.4.2). Catalysed by glycine cleavage system P protein (glycine dehydrogenase) subunit 1: LMRG_00799; glycine cleavage system P protein (glycine dehydrogenase) subunit 2: LMRG_00800.
(2) [Protein]-S8-aminomethyldihydrolipoyllysine + Tetrahydrofolate <=> Dihydrolipoylprotein + 5,10-Methylenetetrahydrofolate + Ammonia (R04125, EC 2.1.2.10). Catalysed by glycine cleavage system T protein (aminomethyltransferase): LMRG_00798.
(3) Dihydrolipoylprotein <=> Lipoylprotein. Dihydrolipoylprotein + NAD+ <=> Lipoylprotein + NADH + H+ (R03815, EC 1.8.1.4). Catalysed by dihydrolipoyl dehydrogenase: LMRG_00517, LMRG_00821.
(4) From the substrate of step 2: Glycine + Tetrahydrofolate => Ammonia + 5,10-Methylenetetrahydrofolate. Glycine + Tetrahydrofolate + NAD+ <=> 5,10-Methylenetetrahydrofolate + Ammonia + CO2 + NADH + H+ (R01221, EC 1.4.1.27). Catalysed by glycine cleavage system P protein (glycine dehydrogenase) subunit 1: LMRG_00799; glycine cleavage system P protein (glycine dehydrogenase) subunit 2: LMRG_00800; dihydrolipoyl dehydrogenase: LMRG_00517, LMRG_00821; glycine cleavage system T protein (aminomethyltransferase): LMRG_00798; glycine cleavage system H protein: LMRG_01823.

## Further reactions
Links Enzyme N6-(dihydrolipoyl)lysine + 2-Methylpropanoyl-CoA and [Dihydrolipoyllysine-residue (2-methylpropanoyl)transferase] S-(2-methylpropanoyl)dihydrolipoyllysine. 2-Methylpropanoyl-CoA + Enzyme N6-(dihydrolipoyl)lysine <=> CoA + [Dihydrolipoyllysine-residue (2-methylpropanoyl)transferase] S-(2-methylpropanoyl)dihydrolipoyllysine (R02662, EC 2.3.1.168). Catalysed by 2-oxoisovalerate dehydrogenase E2 component (dihydrolipoyl transacylase): LMRG_00824.
Links Enzyme N6-(dihydrolipoyl)lysine + (S)-2-Methylbutanoyl-CoA and [Dihydrolipoyllysine-residue (2-methylpropanoyl)transferase] S-(2-methylbutanoyl)dihydrolipoyllysine. (S)-2-Methylbutanoyl-CoA + Enzyme N6-(dihydrolipoyl)lysine <=> CoA + [Dihydrolipoyllysine-residue (2-methylpropanoyl)transferase] S-(2-methylbutanoyl)dihydrolipoyllysine (R03174, EC 2.3.1.168). Catalysed by 2-oxoisovalerate dehydrogenase E2 component (dihydrolipoyl transacylase): LMRG_00824.
Links Enzyme N6-(dihydrolipoyl)lysine + 3-Methylbutanoyl-CoA and [Dihydrolipoyllysine-residue (2-methylpropanoyl)transferase] S-(3-methylbutanoyl)dihydrolipoyllysine. 3-Methylbutanoyl-CoA + Enzyme N6-(dihydrolipoyl)lysine <=> CoA + [Dihydrolipoyllysine-residue (2-methylpropanoyl)transferase] S-(3-methylbutanoyl)dihydrolipoyllysine (R04097, EC 2.3.1.168). Catalysed by 2-oxoisovalerate dehydrogenase E2 component (dihydrolipoyl transacylase): LMRG_00824.
Links Thiamin diphosphate + 3-Methyl-2-oxobutanoic acid and 2-Methyl-1-hydroxypropyl-ThPP. 3-Methyl-2-oxobutanoic acid + Thiamin diphosphate <=> 2-Methyl-1-hydroxypropyl-ThPP + CO2 (R07599, EC 1.2.4.4). Catalysed by 2-oxoisovalerate dehydrogenase E1 component subunit alpha: LMRG_00822; 2-oxoisovalerate dehydrogenase E1 component subunit beta: LMRG_00823.
Links 2-Methyl-1-hydroxypropyl-ThPP + Enzyme N6-(lipoyl)lysine and Thiamin diphosphate + [Dihydrolipoyllysine-residue (2-methylpropanoyl)transferase] S-(2-methylpropanoyl)dihydrolipoyllysine. 2-Methyl-1-hydroxypropyl-ThPP + Enzyme N6-(lipoyl)lysine <=> [Dihydrolipoyllysine-residue (2-methylpropanoyl)transferase] S-(2-methylpropanoyl)dihydrolipoyllysine + Thiamin diphosphate (R07600, EC 1.2.4.4). Catalysed by 2-oxoisovalerate dehydrogenase E1 component subunit alpha: LMRG_00822; 2-oxoisovalerate dehydrogenase E1 component subunit beta: LMRG_00823.
Links Thiamin diphosphate + 4-Methyl-2-oxopentanoate and 3-Methyl-1-hydroxybutyl-ThPP. 4-Methyl-2-oxopentanoate + Thiamin diphosphate <=> 3-Methyl-1-hydroxybutyl-ThPP + CO2 (R07601, EC 1.2.4.4). Catalysed by 2-oxoisovalerate dehydrogenase E1 component subunit alpha: LMRG_00822; 2-oxoisovalerate dehydrogenase E1 component subunit beta: LMRG_00823.
Links 3-Methyl-1-hydroxybutyl-ThPP + Enzyme N6-(lipoyl)lysine and Thiamin diphosphate + [Dihydrolipoyllysine-residue (2-methylpropanoyl)transferase] S-(3-methylbutanoyl)dihydrolipoyllysine. 3-Methyl-1-hydroxybutyl-ThPP + Enzyme N6-(lipoyl)lysine <=> [Dihydrolipoyllysine-residue (2-methylpropanoyl)transferase] S-(3-methylbutanoyl)dihydrolipoyllysine + Thiamin diphosphate (R07602, EC 1.2.4.4). Catalysed by 2-oxoisovalerate dehydrogenase E1 component subunit alpha: LMRG_00822; 2-oxoisovalerate dehydrogenase E1 component subunit beta: LMRG_00823.
Links Thiamin diphosphate + (S)-3-Methyl-2-oxopentanoic acid and 2-Methyl-1-hydroxybutyl-ThPP. (S)-3-Methyl-2-oxopentanoic acid + Thiamin diphosphate <=> 2-Methyl-1-hydroxybutyl-ThPP + CO2 (R07603, EC 1.2.4.4). Catalysed by 2-oxoisovalerate dehydrogenase E1 component subunit alpha: LMRG_00822; 2-oxoisovalerate dehydrogenase E1 component subunit beta: LMRG_00823.
Links 2-Methyl-1-hydroxybutyl-ThPP + Enzyme N6-(lipoyl)lysine and Thiamin diphosphate + [Dihydrolipoyllysine-residue (2-methylpropanoyl)transferase] S-(2-methylbutanoyl)dihydrolipoyllysine. 2-Methyl-1-hydroxybutyl-ThPP + Enzyme N6-(lipoyl)lysine <=> [Dihydrolipoyllysine-residue (2-methylpropanoyl)transferase] S-(2-methylbutanoyl)dihydrolipoyllysine + Thiamin diphosphate (R07604, EC 1.2.4.4). Catalysed by 2-oxoisovalerate dehydrogenase E1 component subunit alpha: LMRG_00822; 2-oxoisovalerate dehydrogenase E1 component subunit beta: LMRG_00823.
Lipoylprotein <=> Enzyme N6-(lipoyl)lysine. Lipoylprotein + Lipoyl-carrier protein E2 <=> Glycine cleavage system H + Enzyme N6-(lipoyl)lysine (R12426, EC 2.3.1.200). Catalysed by lipoyl amidotransferase: LMRG_02703.
(R)-Lipoate => Lipoyl-AMP. ATP + (R)-Lipoate <=> Diphosphate + Lipoyl-AMP (R07770, EC 6.3.1.20). Catalysed by lipoate---protein ligase: LMRG_00452, LMRG_02030.
Octanoic acid => [Lipoyl-carrier protein E2]-N6-octanoyl-L-lysine. ATP + Octanoic acid + Lipoyl-carrier protein E2 <=> [Lipoyl-carrier protein E2]-N6-octanoyl-L-lysine + AMP + Diphosphate (R12429, EC 6.3.1.20). Catalysed by lipoate---protein ligase: LMRG_00452, LMRG_02030.
(R)-Lipoate => Lipoylprotein. ATP + (R)-Lipoate + Glycine cleavage system H <=> Lipoylprotein + AMP + Diphosphate (R12433, EC 6.3.1.20). Catalysed by lipoate---protein ligase: LMRG_00452, LMRG_02030.
Dihydrolipoate => Dihydrolipoyl-AMP. ATP + Dihydrolipoate <=> Dihydrolipoyl-AMP + Diphosphate (R12434). Catalysed by lipoate---protein ligase: LMRG_00452, LMRG_02030.
(R)-Lipoate => Enzyme N6-(lipoyl)lysine. ATP + (R)-Lipoate + Lipoyl-carrier protein E2 <=> Enzyme N6-(lipoyl)lysine + AMP + Diphosphate (R12449, EC 6.3.1.20). Catalysed by lipoate---protein ligase: LMRG_00452, LMRG_02030.

## Modules complete in this genome
Glycine cleavage system (M00621)
Pyruvate oxidation, pyruvate => acetyl-CoA (M00307)
